Gut microbiome atlas model msp_0063: Nitrogen metabolism
Organism: Bacteroides clarus (metagenomic species pangenome msp_0063)
6 reactions.
The model file names no subsystems; reactions are grouped by the subsystem or pathway that their identifiers have in BiGG, VMH, KEGG or MetaCyc, so a group may be only a fragment of its pathway.

- H+ + H2CO3 <=> H2O + CO2 in the cytosol. Carbonic acid hydro-lyase (EC 4.2.1.1), no gene assigned.
- NADH + 2 H+ + Hydroxylamine => H2O + NAD + NH3 in the cytosol. Ammonia:(acceptor) oxidoreductase (EC 1.7.1.10, 1.7.99.1), no gene assigned.
- 2 H2O + R-CN <=> NH3 + Carboxylic acid in the cytosol. Nitrile aminohydrolase (EC 3.5.5.1, 3.5.5.2, 3.5.5.5, 3.5.5.7), no gene assigned.
- ADP + Carbamoylphosphate => ATP + H+ + Carbamate in the cytosol. ATP:carbamate phosphotransferase (EC 2.7.2.2), no gene assigned.
- 2 H2O + NH3 + 6 Cytochrome c3+ => 8 H+ + Nitrite + 6 Cytochrome c2+ in the cytosol. ammonia:ferricytochrome-c oxidoreductase (EC 1.7.2.2), no gene assigned.
- O2 + FMNH2 + Ethylnitronate => H2O + FMN + Acetaldehyde + Nitrite in the cytosol. ethylnitronate:oxygen 2-oxidoreductase (nitrite-forming) (EC 1.13.12.16), no gene assigned.